Purine metabolism in Thermoanaerobacter thermocopriae
Subsystem of KBase model GCF_000025645.1, a genome-scale metabolic model of Thermoanaerobacter thermocopriae. It holds 47 reactions and 31 genes.
The model file names no subsystems; reactions are grouped by the subsystem or pathway that their identifiers have in BiGG, VMH, KEGG or MetaCyc, so a group may be only a fragment of its pathway.

- ATP + AMP + H+ ⇌ 2 ADP in the cytosol. ATP:AMP phosphotransferase (EC 2.7.4.3), encoded by THIT_RS09815. KEGG R00127.
- H+ + 5'-Phosphoribosyl-4-carboxy-5-aminoimidazole → CO2 + AIR in the cytosol. 1-(5-Phospho-D-ribosyl)-5-amino-4-imidazolecarboxylate carboxy-lyase (EC 4.1.1.21), encoded by THIT_RS02820 or THIT_RS02820. KEGG R04209.
- ATP + 5'-Phosphoribosylformylglycinamidine ⇌ ADP + Phosphate + H+ + AIR in the cytosol. 2-(Formamido)-N1-(5-phosphoribosyl)acetamidine cyclo-ligase (ADP-forming) (EC 6.3.3.1), encoded by THIT_RS02850. KEGG R04208.
- H2O + dGMP → Phosphate + Deoxyguanosine in the cytosol. 2'-Deoxyguanosine 5'-monophosphate phosphohydrolase (EC 3.1.3.5), encoded by THIT_RS01555. KEGG R01968.
- H2O + dGTP ⇌ Deoxyguanosine + Triphosphate in the cytosol. dGTP triphosphohydrolase (EC 3.1.5.1), encoded by THIT_RS03335 and THIT_RS07760. KEGG R01856.
- Phosphate + Deoxyguanosine ⇌ Guanine + deoxyribose-1-phosphate in the cytosol. Deoxyguanosine:orthophosphate ribosyltransferase (EC 2.4.2.1, 2.4.2.4), encoded by THIT_RS07715. KEGG R01969.
- Phosphate + Guanosine ⇌ Guanine + Ribose 1-phosphate in the cytosol. guanosine:phosphate alpha-D-ribosyltransferase (EC 2.4.2.1, 2.4.2.15), encoded by THIT_RS07715. KEGG R02147.
- PRPP + Guanine → PPi + H+ + GMP in the cytosol. GMP:diphosphate 5-phospho-alpha-D-ribosyltransferase (EC 2.4.2.22, 2.4.2.7, 2.4.2.8), encoded by THIT_RS10340. KEGG R01229.
- H2O + GMP → Phosphate + Guanosine in the cytosol. Guanosine 5'-monophosphate phosphohydrolase (EC 3.1.3.5), encoded by THIT_RS01555. KEGG R01227.
- ATP + H+ + GMP ⇌ ADP + GDP in the cytosol. ATP:GMP phosphotransferase (EC 2.7.4.8), encoded by THIT_RS06565. KEGG R00332.
- Phosphate + Inosine ⇌ HYXN + Ribose 1-phosphate in the cytosol. inosine:phosphate alpha-D-ribosyltransferase (EC 2.4.2.1, 2.4.2.15), encoded by THIT_RS07715. KEGG R01863.
- PRPP + HYXN → PPi + H+ + IMP in the cytosol. IMP:diphosphate phospho-D-ribosyltransferase (EC 2.4.2.8), encoded by THIT_RS10340. KEGG R01132.
- GTP + L-Aspartate + IMP → Phosphate + GDP + 2 H+ + Adenylosuccinate in the cytosol. IMP:L-aspartate ligase (GDP-forming) (EC 6.3.4.4), encoded by THIT_RS11600. KEGG R01135.
- Adenylosuccinate ⇌ AMP + Fumarate in the cytosol. N6-(1,2-dicarboxyethyl)AMP AMP-lyase (fumarate-forming) (EC 4.3.2.2), encoded by THIT_RS05785. KEGG R01083.
- SAICAR ⇌ H+ + Fumarate + AICAR in the cytosol. 1-(5'-Phosphoribosyl)-5-amino-4-(N-succinocarboxamide)-imidazole AMP-lyase (EC 4.3.2.2), encoded by THIT_RS05785. KEGG R04559.
- 10-Formyltetrahydrofolate + AICAR ⇌ Tetrahydrofolate + FAICAR in the cytosol. 10-Formyltetrahydrofolate:5'-phosphoribosyl-5-amino-4-imidazolecarboxamide formyltransferase (EC 2.1.2.3), encoded by THIT_RS02860. KEGG R04560.
- 10-Formyltetrahydrofolate + GAR ⇌ H+ + Tetrahydrofolate + N-Formyl-GAR in the cytosol. 10-Formyltetrahydrofolate:5'-phosphoribosylglycinamide formyltransferase (EC 2.1.2.2), encoded by THIT_RS02855. KEGG R04325.
- H2O + ATP + L-Glutamine + N-Formyl-GAR → ADP + Phosphate + L-Glutamate + H+ + 5'-Phosphoribosylformylglycinamidine in the cytosol. 5'-Phosphoribosylformylglycinamide:L-glutamine amido-ligase (ADP-forming) (EC 6.3.5.3), encoded by THIT_RS02840 and THIT_RS02835 and THIT_RS02830. KEGG R04463.
- H2O + IMP ⇌ FAICAR in the cytosol. IMP 1,2-hydrolase (decyclizing) (EC 2.1.2.3, 3.5.4.10), encoded by THIT_RS02860. KEGG R01127.
- H2O + IMP → Phosphate + Inosine in the cytosol. Inosine 5'-monophosphate phosphohydrolase (EC 3.1.3.5, 3.1.3.99), encoded by THIT_RS01555. KEGG R01126.
- H2O + NAD + IMP ⇌ NADH + H+ + XMP in the cytosol. IMP:NAD+ oxidoreductase (EC 1.1.1.205), encoded by THIT_RS02805. KEGG R01130.
- H2O + ATP + L-Glutamine + XMP → PPi + AMP + L-Glutamate + 3 H+ + GMP in the cytosol. Xanthosine-5'-phosphate:L-glutamine amido-ligase (AMP-forming) (EC 6.3.5.2), encoded by THIT_RS02810. KEGG R01231.
- H2O + XMP → Phosphate + Xanthosine in the cytosol. Xanthosine 5'-phosphate phosphohydrolase (EC 3.1.3.5), encoded by THIT_RS01555. KEGG R02719.
- Phosphate + Xanthosine ⇌ XAN + Ribose 1-phosphate in the cytosol. Xanthosine:orthophosphate ribosyltransferase (EC 2.4.2.-, 2.4.2.1), encoded by THIT_RS07715. KEGG R02297.
- PRPP + XAN → PPi + H+ + XMP in the cytosol. XMP:pyrophosphate phosphoribosyltransferase (EC 2.4.2.22, 2.4.2.8), encoded by THIT_RS10340. KEGG R02142.
- Phosphate + Adenosine ⇌ Adenine + Ribose 1-phosphate in the cytosol. Adenosine:phosphate alpha-D-ribosyltransferase (EC 2.4.2.1), encoded by THIT_RS07715. KEGG R01561.
- PRPP + Adenine → PPi + AMP + H+ in the cytosol. AMP:diphosphate phospho-D-ribosyltransferase (EC 2.4.2.7, 2.4.2.8), encoded by THIT_RS11210 and THIT_RS05105. KEGG R00190.
- Phosphate + Deoxyadenosine ⇌ Adenine + deoxyribose-1-phosphate in the cytosol. Deoxyadenosine:orthophosphate ribosyltransferase (EC 2.4.2.1), encoded by THIT_RS07715. KEGG R02557.
- Phosphate + Deoxyinosine ⇌ HYXN + deoxyribose-1-phosphate in the cytosol. Deoxyinosine:orthophosphate ribosyltransferase (EC 2.4.2.1, 2.4.2.4), encoded by THIT_RS07715. KEGG R02748.
- GTP + trdrd → H2O + dGTP + trdox in the cytosol. 2'-Deoxyguanosine 5'-triphosphate:oxydized-thioredoxin 2'-oxidoreductase (EC 1.17.4.2), encoded by THIT_RS08300 and THIT_RS03415. KEGG R02020.
- ATP + dGDP ⇌ ADP + dGTP in the cytosol. ATP:dGDP phosphotransferase (EC 2.7.4.6), encoded by THIT_RS03610. KEGG R01857.
- 5-Hydroxy-2-oxo-4-ureido-2,5-dihydro-1H-imidazole-5-carboxylate → CO2 + (R)-Allantoin in the cytosol. rxn04457, no gene assigned. KEGG R06605.
- H2O + L-Glutamine + PRPP → PPi + L-Glutamate + H+ + 5-Phosphoribosylamine in the cytosol. 5-phosphoribosylamine:diphosphate phospho-alpha-D-ribosyltransferase (glutamate-amidating) (EC 2.4.2.14), encoded by THIT_RS02845. KEGG R01072.
- ATP + Glycine + 5-Phosphoribosylamine → ADP + Phosphate + H+ + GAR in the cytosol. 5-Phospho-D-ribosylamine:glycine ligase (ADP-forming) (EC 6.3.4.13), encoded by THIT_RS02865. KEGG R04144.
- ATP + GDP ⇌ ADP + GTP in the cytosol. ATP:GDP phosphotransferase (EC 2.7.4.6), encoded by THIT_RS03610. KEGG R00330.
- H2O + AMP → Phosphate + Adenosine in the cytosol. Adenosine 5'-monophosphate phosphohydrolase (EC 3.1.3.5), encoded by THIT_RS01555. KEGG R00183.
- ATP + H+ + dGMP ⇌ ADP + dGDP in the cytosol. ATP:(d)GMP phosphotransferase (EC 2.7.4.12, 2.7.4.8), encoded by THIT_RS06565. KEGG R02090.
- ATP + L-Aspartate + 5'-Phosphoribosyl-4-carboxy-5-aminoimidazole → ADP + Phosphate + H+ + SAICAR in the cytosol. 1-(5-Phosphoribosyl)-5-amino-4-carboxyimidazole:L-aspartate ligase (ADP-forming) (EC 6.3.2.6), encoded by THIT_RS02825. KEGG R04591.
- ATP + IDP ⇌ ADP + ITP in the cytosol. ATP:IDP phosphotransferase (EC 2.7.4.6), encoded by THIT_RS03610. KEGG R00722.
- H2O + ADPribose → AMP + 2 H+ + ribose-5-phosphate in the cytosol. ADPribose ribophosphohydrolase (EC 3.6.1.-, 3.6.1.13, 3.6.1.21), encoded by THIT_RS07950 and THIT_RS05515. KEGG R01054_C00117xC03736.
- ATP + GTP ⇌ AMP + 2 H+ + Guanosine 5'-triphosphate,3'-diphosphate in the cytosol. ATP:GTP 3'-diphosphotransferase (EC 2.7.6.5), encoded by THIT_RS05110. KEGG R00429.
- ATP → PPi + H+ + cAMP in the cytosol. ATP diphosphate-lyase (cyclizing; 3',5'-cyclic-AMP-forming) (EC 4.6.1.1), encoded by THIT_RS09190 or THIT_RS09190. KEGG R00089.
- ATP + H+ + dAMP ⇌ ADP + dADP in the cytosol. ATP:dAMP phosphotransferase (EC 2.7.4.11, 2.7.4.3), encoded by THIT_RS09815. KEGG R01547.
- ATP + dADP ⇌ ADP + dATP in the cytosol. ATP:dADP phosphotransferase (EC 2.7.4.6), encoded by THIT_RS03610. KEGG R01137.
- H2O + dAMP → Phosphate + Deoxyadenosine in the cytosol. 2'-Deoxyadenosine 5'-monophosphate phosphohydrolase (EC 3.1.3.5), encoded by THIT_RS01555. KEGG R02088.
- ATP + CO2 + NH3 ⇌ ADP + 2 H+ + Carbamoylphosphate in the cytosol. ATP:carbamate phosphotransferase (EC 2.7.2.2), encoded by THIT_RS02655. KEGG R00150.
- ATP + trdrd → H2O + dATP + trdox in the cytosol. 2'-Deoxyadenosine 5'-triphosphate:oxydized-thioredoxin 2'-oxidoreductase (EC 1.17.4.2), encoded by THIT_RS08300 and THIT_RS03415. KEGG R02014.